Carnitine shuttle (endoplasmic reticular) in Homo sapiens
Subsystem of blankName (saracardoso/Metabolic_Models), a genome-scale metabolic model of Homo sapiens. It holds 131 reactions and 7 genes.

1. MAR02780, EC 2.3.1.7
   CoA + O-acetylcarnitine ⇌ acetyl-CoA + L-carnitine  (endoplasmic reticulum)
   Genes: CRAT
   Evidence: PMID 14598172, 2351134, 6361812, 8132483

2. MAR02778
   L-carnitine [cytosol] + O-acetylcarnitine [endoplasmic reticulum] ⇌ L-carnitine [endoplasmic reticulum] + O-acetylcarnitine [cytosol]
   Genes: SLC22A5
   Evidence: PMID 14598172, 18406340, 6361812, 8132483, 1735445, 1988962, 2351134, 2355017, 7892212

3. MAR02783
   L-carnitine [cytosol] + malonyl-carnitin [endoplasmic reticulum] ⇌ L-carnitine [endoplasmic reticulum] + malonyl-carnitin [cytosol]
   Genes: SLC25A20 or SLC25A29
   Evidence: PMID 14598172, 18406340, 6361812, 8132483, 1735445, 1988962, 2351134, 2355017, 7892212

4. MAR02785, EC 2.3.1.7
   CoA + malonyl-carnitin ⇌ L-carnitine + malonyl-CoA  (endoplasmic reticulum)
   Genes: CRAT
   Evidence: PMID 1735445, 1988962, 2355017, 6361812, 7892212

5. MAR02787
   dodecanoylcarnitine [endoplasmic reticulum] + L-carnitine [cytosol] ⇌ dodecanoylcarnitine [cytosol] + L-carnitine [endoplasmic reticulum]
   Genes: SLC22A5

6. MAR02788, EC 2.3.1.7
   CoA + dodecanoylcarnitine ⇌ lauroyl-CoA + L-carnitine  (endoplasmic reticulum)
   Genes: CRAT

7. MAR02789
   L-carnitine [cytosol] + tridecanoylcarnitine [endoplasmic reticulum] ⇌ L-carnitine [endoplasmic reticulum] + tridecanoylcarnitine [cytosol]
   Genes: SLC22A5

8. MAR02790, EC 2.3.1.7
   CoA + tridecanoylcarnitine ⇌ L-carnitine + tridecanoyl-CoA  (endoplasmic reticulum)
   Genes: CRAT

9. MAR02791
   L-carnitine [cytosol] + tetradecanoylcarnitine [endoplasmic reticulum] ⇌ L-carnitine [endoplasmic reticulum] + tetradecanoylcarnitine [cytosol]
   Genes: SLC22A5

10. MAR02792, EC 2.3.1.7
   CoA + tetradecanoylcarnitine ⇌ L-carnitine + myristoyl-CoA  (endoplasmic reticulum)
   Genes: CRAT

11. MAR02793
   L-carnitine [cytosol] + tetradecenoylcarnitine(5) [endoplasmic reticulum] ⇌ L-carnitine [endoplasmic reticulum] + tetradecenoylcarnitine(5) [cytosol]
   Genes: SLC22A5

12. MAR02794, EC 2.3.1.7
   (9E)-tetradecenoyl-CoA + L-carnitine ⇌ CoA + tetradecenoylcarnitine(5)  (endoplasmic reticulum)
   Genes: CRAT

13. MAR02795
   L-carnitine [cytosol] + tetradecenoylcarnitine(7) [endoplasmic reticulum] ⇌ L-carnitine [endoplasmic reticulum] + tetradecenoylcarnitine(7) [cytosol]
   Genes: SLC22A5

14. MAR02796, EC 2.3.1.7
   (7Z)-tetradecenoyl-CoA + L-carnitine ⇌ CoA + tetradecenoylcarnitine(7)  (endoplasmic reticulum)
   Genes: CRAT

15. MAR02797
   L-carnitine [cytosol] + tetradecenoylcarnitine(9) [endoplasmic reticulum] ⇌ L-carnitine [endoplasmic reticulum] + tetradecenoylcarnitine(9) [cytosol]
   Genes: SLC22A5

16. MAR02798, EC 2.3.1.7
   5-tetradecenoyl-CoA + L-carnitine ⇌ CoA + tetradecenoylcarnitine(9)  (endoplasmic reticulum)
   Genes: CRAT

17. MAR02799
   L-carnitine [cytosol] + pentadecanoylcarnitine [endoplasmic reticulum] ⇌ L-carnitine [endoplasmic reticulum] + pentadecanoylcarnitine [cytosol]
   Genes: SLC22A5

18. MAR02800, EC 2.3.1.7
   CoA + pentadecanoylcarnitine ⇌ L-carnitine + pentadecanoyl-CoA  (endoplasmic reticulum)
   Genes: CRAT

19. MAR02801
   L-carnitine [cytosol] + L-palmitoylcarnitine [endoplasmic reticulum] ⇌ L-carnitine [endoplasmic reticulum] + L-palmitoylcarnitine [cytosol]
   Genes: SLC22A5
   Evidence: PMID 14598172, 18406340, 6361812, 8132483, 1735445, 1988962, 2351134, 2355017, 7892212, 9399886

20. MAR02803, EC 2.3.1.7
   CoA + L-palmitoylcarnitine ⇌ L-carnitine + palmitoyl-CoA  (endoplasmic reticulum)
   Genes: CRAT
   Evidence: PMID 1735445, 1988962, 2355017, 6361812, 7892212, 7711730

21. MAR02805
   hexadecenoylcarnitine(9) [endoplasmic reticulum] + L-carnitine [cytosol] ⇌ hexadecenoylcarnitine(9) [cytosol] + L-carnitine [endoplasmic reticulum]
   Genes: SLC22A5

22. MAR02806, EC 2.3.1.7
   7-hexadecenoyl-CoA + L-carnitine ⇌ CoA + hexadecenoylcarnitine(9)  (endoplasmic reticulum)
   Genes: CRAT

23. MAR02807
   L-carnitine [cytosol] + palmitoleoyl-carnitine [endoplasmic reticulum] ⇌ L-carnitine [endoplasmic reticulum] + palmitoleoyl-carnitine [cytosol]
   Genes: SLC22A5
   Evidence: PMID 14598172, 18406340, 6361812, 8132483, 1735445, 1988962, 2351134, 2355017, 7892212

24. MAR02809, EC 2.3.1.7
   CoA + palmitoleoyl-carnitine ⇌ L-carnitine + palmitoleoyl-CoA  (endoplasmic reticulum)
   Genes: CRAT
   Evidence: PMID 1735445, 1988962, 2355017, 6361812, 7892212

25. MAR02811
   heptadecanoylcarnitine [endoplasmic reticulum] + L-carnitine [cytosol] ⇌ heptadecanoylcarnitine [cytosol] + L-carnitine [endoplasmic reticulum]
   Genes: SLC22A5

26. MAR02812, EC 2.3.1.7
   CoA + heptadecanoylcarnitine ⇌ heptadecanoyl-CoA + L-carnitine  (endoplasmic reticulum)
   Genes: CRAT

27. MAR02813
   heptadecenoylcarnitine(7) [endoplasmic reticulum] + L-carnitine [cytosol] ⇌ heptadecenoylcarnitine(7) [cytosol] + L-carnitine [endoplasmic reticulum]
   Genes: SLC22A5

28. MAR02814, EC 2.3.1.7
   (10Z)-heptadecenoyl-CoA + L-carnitine ⇌ CoA + heptadecenoylcarnitine(7)  (endoplasmic reticulum)
   Genes: CRAT

29. MAR02815
   heptadecenoylcarnitine(8) [endoplasmic reticulum] + L-carnitine [cytosol] ⇌ heptadecenoylcarnitine(8) [cytosol] + L-carnitine [endoplasmic reticulum]
   Genes: SLC22A5

30. MAR02816, EC 2.3.1.7
   9-heptadecenoyl-CoA + L-carnitine ⇌ CoA + heptadecenoylcarnitine(8)  (endoplasmic reticulum)
   Genes: CRAT

31. MAR02817
   L-carnitine [cytosol] + stearoylcarnitine [endoplasmic reticulum] ⇌ L-carnitine [endoplasmic reticulum] + stearoylcarnitine [cytosol]
   Genes: SLC22A5

32. MAR02819, EC 2.3.1.7
   CoA + stearoylcarnitine ⇌ L-carnitine + stearoyl-CoA  (endoplasmic reticulum)
   Genes: CRAT

33. MAR02821
   L-carnitine [cytosol] + octadecenoylcarnitine(5) [endoplasmic reticulum] ⇌ L-carnitine [endoplasmic reticulum] + octadecenoylcarnitine(5) [cytosol]
   Genes: SLC22A5

34. MAR02822, EC 2.3.1.7
   (13Z)-octadecenoyl-CoA + L-carnitine ⇌ CoA + octadecenoylcarnitine(5)  (endoplasmic reticulum)
   Genes: CRAT

35. MAR02823
   L-carnitine [cytosol] + octadecenoylcarnitine(7) [endoplasmic reticulum] ⇌ L-carnitine [endoplasmic reticulum] + octadecenoylcarnitine(7) [cytosol]
   Genes: SLC22A5

36. MAR02824, EC 2.3.1.7
   CoA + octadecenoylcarnitine(7) ⇌ cis-vaccenoyl-CoA + L-carnitine  (endoplasmic reticulum)
   Genes: CRAT

37. MAR02825
   L-carnitine [endoplasmic reticulum] + L-oleoylcarnitine [cytosol] → L-carnitine [cytosol] + L-oleoylcarnitine [endoplasmic reticulum]
   Genes: SLC22A5
   Evidence: PMID 14598172, 18406340, 6361812, 8132483, 1735445, 1988962, 2351134, 2355017, 7892212

38. MAR02831
   L-carnitine [cytosol] + octadecenoylcarnitine(11) [endoplasmic reticulum] ⇌ L-carnitine [endoplasmic reticulum] + octadecenoylcarnitine(11) [cytosol]
   Genes: SLC22A5

39. MAR02827, EC 2.3.1.7
   CoA + L-oleoylcarnitine ⇌ L-carnitine + oleoyl-CoA  (endoplasmic reticulum)
   Genes: CRAT
   Evidence: PMID 1735445, 1988962, 2355017, 6361812, 7892212

40. MAR02829
   (9E)-octadecenoylcarnitine [cytosol] + L-carnitine [endoplasmic reticulum] → (9E)-octadecenoylcarnitine [endoplasmic reticulum] + L-carnitine [cytosol]
   Genes: SLC22A5

41. MAR02830, EC 2.3.1.7
   (9E)-octadecenoylcarnitine + CoA → (9E)-octadecenoyl-CoA + L-carnitine  (endoplasmic reticulum)
   Genes: CRAT

42. MAR02832, EC 2.3.1.7
   (7Z)-octadecenoyl-CoA + L-carnitine ⇌ CoA + octadecenoylcarnitine(11)  (endoplasmic reticulum)
   Genes: CRAT

43. MAR02833
   (6Z,9Z)-octadecadienoylcarnitine [cytosol] + L-carnitine [endoplasmic reticulum] → (6Z,9Z)-octadecadienoylcarnitine [endoplasmic reticulum] + L-carnitine [cytosol]
   Genes: SLC22A5

44. MAR02834, EC 2.3.1.7
   (6Z,9Z)-octadecadienoylcarnitine + CoA → (6Z,9Z)-octadecadienoyl-CoA + L-carnitine  (endoplasmic reticulum)
   Genes: CRAT

45. MAR02835
   L-carnitine [cytosol] + nonadecanoylcarnitine [endoplasmic reticulum] ⇌ L-carnitine [endoplasmic reticulum] + nonadecanoylcarnitine [cytosol]
   Genes: SLC22A5

46. MAR02836, EC 2.3.1.7
   CoA + nonadecanoylcarnitine ⇌ L-carnitine + nonadecanoyl-CoA  (endoplasmic reticulum)
   Genes: CRAT

47. MAR02837
   eicosanoylcarnitine [endoplasmic reticulum] + L-carnitine [cytosol] ⇌ eicosanoylcarnitine [cytosol] + L-carnitine [endoplasmic reticulum]
   Genes: SLC22A5

48. MAR02838, EC 2.3.1.7
   CoA + eicosanoylcarnitine ⇌ eicosanoyl-CoA + L-carnitine  (endoplasmic reticulum)
   Genes: CRAT

49. MAR02839
   eicosenoylcarnitine(9) [endoplasmic reticulum] + L-carnitine [cytosol] ⇌ eicosenoylcarnitine(9) [cytosol] + L-carnitine [endoplasmic reticulum]
   Genes: SLC22A5

50. MAR02840, EC 2.3.1.7
   (11Z)-eicosenoyl-CoA + L-carnitine ⇌ CoA + eicosenoylcarnitine(9)  (endoplasmic reticulum)
   Genes: CRAT

51. MAR02841
   eicosenoylcarnitine(11) [endoplasmic reticulum] + L-carnitine [cytosol] ⇌ eicosenoylcarnitine(11) [cytosol] + L-carnitine [endoplasmic reticulum]
   Genes: SLC22A5

52. MAR02842, EC 2.3.1.7
   9-eicosenoyl-CoA + L-carnitine ⇌ CoA + eicosenoylcarnitine(11)  (endoplasmic reticulum)
   Genes: CRAT

53. MAR02843
   eicosenoylcarnitine(7) [endoplasmic reticulum] + L-carnitine [cytosol] ⇌ eicosenoylcarnitine(7) [cytosol] + L-carnitine [endoplasmic reticulum]
   Genes: SLC22A5

54. MAR02844, EC 2.3.1.7
   (13Z)-eicosenoyl-CoA + L-carnitine ⇌ CoA + eicosenoylcarnitine(7)  (endoplasmic reticulum)
   Genes: CRAT

55. MAR02845
   (8Z,11Z)-eicosadienoylcarnitine [cytosol] + L-carnitine [endoplasmic reticulum] ⇌ (8Z,11Z)-eicosadienoylcarnitine [endoplasmic reticulum] + L-carnitine [cytosol]
   Genes: SLC22A5

56. MAR02846, EC 2.3.1.7
   (8Z,11Z)-eicosadienoyl-CoA + L-carnitine ⇌ (8Z,11Z)-eicosadienoylcarnitine + CoA  (endoplasmic reticulum)
   Genes: CRAT

57. MAR02847
   (5Z,8Z,11Z)-eicosatrienoylcarnitine [cytosol] + L-carnitine [endoplasmic reticulum] ⇌ (5Z,8Z,11Z)-eicosatrienoylcarnitine [endoplasmic reticulum] + L-carnitine [cytosol]
   Genes: SLC22A5

58. MAR02848, EC 2.3.1.7
   (5Z,8Z,11Z)-eicosatrienoyl-CoA + L-carnitine ⇌ (5Z,8Z,11Z)-eicosatrienoylcarnitine + CoA  (endoplasmic reticulum)
   Genes: CRAT

59. MAR02849
   heneicosanoylcarnitine [endoplasmic reticulum] + L-carnitine [cytosol] ⇌ heneicosanoylcarnitine [cytosol] + L-carnitine [endoplasmic reticulum]
   Genes: SLC22A5

60. MAR02850, EC 2.3.1.7
   CoA + heneicosanoylcarnitine ⇌ heneicosanoyl-CoA + L-carnitine  (endoplasmic reticulum)
   Genes: CRAT

61. MAR02851
   docosanoylcarnitine [endoplasmic reticulum] + L-carnitine [cytosol] ⇌ docosanoylcarnitine [cytosol] + L-carnitine [endoplasmic reticulum]
   Genes: SLC22A5

62. MAR02852, EC 2.3.1.7
   CoA + docosanoylcarnitine ⇌ docosanoyl-CoA + L-carnitine  (endoplasmic reticulum)
   Genes: CRAT

63. MAR02853
   docosenoylcarnitine [endoplasmic reticulum] + L-carnitine [cytosol] ⇌ docosenoylcarnitine [cytosol] + L-carnitine [endoplasmic reticulum]
   Genes: SLC22A5

64. MAR02854, EC 2.3.1.7
   (13Z)-docosenoyl-CoA + L-carnitine ⇌ CoA + docosenoylcarnitine  (endoplasmic reticulum)
   Genes: CRAT

65. MAR02855
   docosenoylcarnitine(11) [endoplasmic reticulum] + L-carnitine [cytosol] ⇌ docosenoylcarnitine(11) [cytosol] + L-carnitine [endoplasmic reticulum]
   Genes: SLC22A5

66. MAR02856, EC 2.3.1.7
   (11Z)-docosenoyl-CoA + L-carnitine ⇌ CoA + docosenoylcarnitine(11)  (endoplasmic reticulum)
   Genes: CRAT

67. MAR02857
   L-carnitine [cytosol] + octadecatrienoylcarnitine [endoplasmic reticulum] ⇌ L-carnitine [endoplasmic reticulum] + octadecatrienoylcarnitine [cytosol]
   Genes: SLC22A5

68. MAR02859, EC 2.3.1.7
   CoA + octadecatrienoylcarnitine ⇌ L-carnitine + linolenoyl-CoA  (endoplasmic reticulum)
   Genes: CRAT

69. MAR02861
   (6Z,9Z,12Z,15Z)-octadecatetraenoylcarnitine [cytosol] + L-carnitine [endoplasmic reticulum] ⇌ (6Z,9Z,12Z,15Z)-octadecatetraenoylcarnitine [endoplasmic reticulum] + L-carnitine [cytosol]
   Genes: SLC22A5

70. MAR02862, EC 2.3.1.7
   (6Z,9Z,12Z,15Z)-octadecatetraenoyl-CoA + L-carnitine ⇌ (6Z,9Z,12Z,15Z)-octadecatetraenoylcarnitine + CoA  (endoplasmic reticulum)
   Genes: CRAT

71. MAR02863
   (8Z,11Z,14Z,17Z)-eicosatetraenoylcarnitine [cytosol] + L-carnitine [endoplasmic reticulum] ⇌ (8Z,11Z,14Z,17Z)-eicosatetraenoylcarnitine [endoplasmic reticulum] + L-carnitine [cytosol]
   Genes: SLC22A5

72. MAR02864, EC 2.3.1.7
   (8Z,11Z,14Z,17Z)-eicosatetraenoyl-CoA + L-carnitine ⇌ (8Z,11Z,14Z,17Z)-eicosatetraenoylcarnitine + CoA  (endoplasmic reticulum)
   Genes: CRAT

73. MAR02865
   (5Z,8Z,11Z,14Z,17Z)-eicosapentaenoylcarnitine [cytosol] + L-carnitine [endoplasmic reticulum] ⇌ (5Z,8Z,11Z,14Z,17Z)-eicosapentaenoylcarnitine [endoplasmic reticulum] + L-carnitine [cytosol]
   Genes: SLC22A5

74. MAR02866, EC 2.3.1.7
   (5Z,8Z,11Z,14Z,17Z)-eicosapentaenoyl-CoA + L-carnitine ⇌ (5Z,8Z,11Z,14Z,17Z)-eicosapentaenoylcarnitine + CoA  (endoplasmic reticulum)
   Genes: CRAT

75. MAR02867
   (7Z,10Z,13Z,16Z,19Z)-docosapentaenoylcarnitine [cytosol] + L-carnitine [endoplasmic reticulum] ⇌ (7Z,10Z,13Z,16Z,19Z)-docosapentaenoylcarnitine [endoplasmic reticulum] + L-carnitine [cytosol]
   Genes: SLC22A5

76. MAR02868, EC 2.3.1.7
   (7Z,10Z,13Z,16Z,19Z)-docosapentaenoyl-CoA + L-carnitine ⇌ (7Z,10Z,13Z,16Z,19Z)-docosapentaenoylcarnitine + CoA  (endoplasmic reticulum)
   Genes: CRAT

77. MAR02869
   docosahexaenoylcarnitine [endoplasmic reticulum] + L-carnitine [cytosol] ⇌ docosahexaenoylcarnitine [cytosol] + L-carnitine [endoplasmic reticulum]
   Genes: SLC22A5

78. MAR02870, EC 2.3.1.7
   (4Z,7Z,10Z,13Z,16Z,19Z)-docosahexaenoyl-CoA + L-carnitine ⇌ CoA + docosahexaenoylcarnitine  (endoplasmic reticulum)
   Genes: CRAT

79. MAR02871
   (11Z,14Z,17Z)-eicosatrienoylcarnitine [cytosol] + L-carnitine [endoplasmic reticulum] ⇌ (11Z,14Z,17Z)-eicosatrienoylcarnitine [endoplasmic reticulum] + L-carnitine [cytosol]
   Genes: SLC22A5

80. MAR02872, EC 2.3.1.7
   (11Z,14Z,17Z)-eicosatrienoyl-CoA + L-carnitine ⇌ (11Z,14Z,17Z)-eicosatrienoylcarnitine + CoA  (endoplasmic reticulum)
   Genes: CRAT

81. MAR02873
   13,16,19-docosatrienoylcarnitine [cytosol] + L-carnitine [endoplasmic reticulum] ⇌ 13,16,19-docosatrienoylcarnitine [endoplasmic reticulum] + L-carnitine [cytosol]
   Genes: SLC22A5

82. MAR02874, EC 2.3.1.7
   13,16,19-docosatrienoyl-CoA + L-carnitine ⇌ 13,16,19-docosatrienoylcarnitine + CoA  (endoplasmic reticulum)
   Genes: CRAT

83. MAR02875
   10,13,16,19-docosatetraenoylcarnitine [cytosol] + L-carnitine [endoplasmic reticulum] ⇌ 10,13,16,19-docosatetraenoylcarnitine [endoplasmic reticulum] + L-carnitine [cytosol]
   Genes: SLC22A5

84. MAR02876, EC 2.3.1.7
   10,13,16,19-docosatetraenoyl-CoA + L-carnitine ⇌ 10,13,16,19-docosatetraenoylcarnitine + CoA  (endoplasmic reticulum)
   Genes: CRAT

85. MAR02878
   12,15,18,21-tetracosatetraenoylcarnitine [cytosol] + L-carnitine [endoplasmic reticulum] ⇌ 12,15,18,21-tetracosatetraenoylcarnitine [endoplasmic reticulum] + L-carnitine [cytosol]
   Genes: SLC22A5

86. MAR02879, EC 2.3.1.7
   12,15,18,21-tetracosatetraenoyl-CoA + L-carnitine ⇌ 12,15,18,21-tetracosatetraenoylcarnitine + CoA  (endoplasmic reticulum)
   Genes: CRAT

87. MAR02880
   L-carnitine [cytosol] + linoleic-carnitine [endoplasmic reticulum] ⇌ L-carnitine [endoplasmic reticulum] + linoleic-carnitine [cytosol]
   Genes: SLC22A5

88. MAR02882, EC 2.3.1.7
   CoA + linoleic-carnitine ⇌ L-carnitine + linoleoyl-CoA  (endoplasmic reticulum)
   Genes: CRAT

89. MAR02884
   gamma-linolenoylcarnitine [endoplasmic reticulum] + L-carnitine [cytosol] ⇌ gamma-linolenoylcarnitine [cytosol] + L-carnitine [endoplasmic reticulum]
   Genes: SLC22A5

90. MAR02886, EC 2.3.1.7
   CoA + gamma-linolenoylcarnitine ⇌ gamma-linolenoyl-CoA + L-carnitine  (endoplasmic reticulum)
   Genes: CRAT

91. MAR02888
   eicosatrienoylcarnitine [endoplasmic reticulum] + L-carnitine [cytosol] ⇌ eicosatrienoylcarnitine [cytosol] + L-carnitine [endoplasmic reticulum]
   Genes: SLC22A5

92. MAR02890, EC 2.3.1.7
   CoA + eicosatrienoylcarnitine ⇌ dihomo-gamma-linolenoyl-CoA + L-carnitine  (endoplasmic reticulum)
   Genes: CRAT

93. MAR02892
   arachidonyl-carnitine [endoplasmic reticulum] + L-carnitine [cytosol] ⇌ arachidonyl-carnitine [cytosol] + L-carnitine [endoplasmic reticulum]
   Genes: SLC22A5

94. MAR02894, EC 2.3.1.7
   arachidonyl-carnitine + CoA ⇌ arachidonyl-CoA + L-carnitine  (endoplasmic reticulum)
   Genes: CRAT

95. MAR02896
   L-carnitine [cytosol] + ocosatetraenoylcarnitine [endoplasmic reticulum] ⇌ L-carnitine [endoplasmic reticulum] + ocosatetraenoylcarnitine [cytosol]
   Genes: SLC22A5

96. MAR02897, EC 2.3.1.7
   (7Z,10Z,13Z,16Z)-docosatetraenoyl-CoA + L-carnitine ⇌ CoA + ocosatetraenoylcarnitine  (endoplasmic reticulum)
   Genes: CRAT

97. MAR02898
   (4Z,7Z,10Z,13Z,16Z)-docosapentaenoylcarnitine [cytosol] + L-carnitine [endoplasmic reticulum] ⇌ (4Z,7Z,10Z,13Z,16Z)-docosapentaenoylcarnitine [endoplasmic reticulum] + L-carnitine [cytosol]
   Genes: SLC22A5

98. MAR02899, EC 2.3.1.7
   (4Z,7Z,10Z,13Z,16Z)-docosapentaenoyl-CoA + L-carnitine ⇌ (4Z,7Z,10Z,13Z,16Z)-docosapentaenoylcarnitine + CoA  (endoplasmic reticulum)
   Genes: CRAT

99. MAR02900
   eicosadienoylcarnitine [endoplasmic reticulum] + L-carnitine [cytosol] ⇌ eicosadienoylcarnitine [cytosol] + L-carnitine [endoplasmic reticulum]
   Genes: SLC22A5

100. MAR02901, EC 2.3.1.7
   (11Z,14Z)-eicosadienoyl-CoA + L-carnitine ⇌ CoA + eicosadienoylcarnitine  (endoplasmic reticulum)
   Genes: CRAT

101. MAR02902
   (13Z,16Z)-docosadienoylcarnitine [cytosol] + L-carnitine [endoplasmic reticulum] ⇌ (13Z,16Z)-docosadienoylcarnitine [endoplasmic reticulum] + L-carnitine [cytosol]
   Genes: SLC22A5

102. MAR02903, EC 2.3.1.7
   (13Z,16Z)-docosadienoyl-CoA + L-carnitine ⇌ (13Z,16Z)-docosadienoylcarnitine + CoA + H+  (endoplasmic reticulum)
   Genes: CRAT

103. MAR02904
   10,13,16-docosatrienoylcarnitine [cytosol] + L-carnitine [endoplasmic reticulum] ⇌ 10,13,16-docosatrienoylcarnitine [endoplasmic reticulum] + L-carnitine [cytosol]
   Genes: SLC22A5

104. MAR02905, EC 2.3.1.7
   10,13,16-docosatrienoyl-CoA + L-carnitine ⇌ 10,13,16-docosatrienoylcarnitine + CoA  (endoplasmic reticulum)
   Genes: CRAT

105. MAR02906, EC 2.3.1.21
   CoA + tricosanoylcarnitine ⇌ L-carnitine + tricosanoyl-CoA  (cytosol)
   Genes: CPT1A or CPT1C or CPT1B

106. MAR02907
   L-carnitine [cytosol] + tricosanoylcarnitine [endoplasmic reticulum] ⇌ L-carnitine [endoplasmic reticulum] + tricosanoylcarnitine [cytosol]
   Genes: SLC22A5

107. MAR02908, EC 2.3.1.7
   CoA + tricosanoylcarnitine ⇌ L-carnitine + tricosanoyl-CoA  (endoplasmic reticulum)
   Genes: CRAT

108. MAR02910
   L-carnitine [cytosol] + tetracosanoylcarnitine [endoplasmic reticulum] ⇌ L-carnitine [endoplasmic reticulum] + tetracosanoylcarnitine [cytosol]
   Genes: SLC22A5

109. MAR02911, EC 2.3.1.7
   CoA + tetracosanoylcarnitine ⇌ L-carnitine + tetracosanoyl-CoA  (endoplasmic reticulum)
   Genes: CRAT

110. MAR02913
   (15Z)-tetracosenoylcarnitine [cytosol] + L-carnitine [endoplasmic reticulum] ⇌ (15Z)-tetracosenoylcarnitine [endoplasmic reticulum] + L-carnitine [cytosol]
   Genes: SLC22A5

111. MAR02914, EC 2.3.1.7
   (15Z)-tetracosenoyl-CoA + L-carnitine ⇌ (15Z)-tetracosenoylcarnitine + CoA  (endoplasmic reticulum)
   Genes: CRAT

112. MAR02909, EC 2.3.1.21
   CoA + tetracosanoylcarnitine ⇌ L-carnitine + tetracosanoyl-CoA  (cytosol)
   Genes: CPT1A or CPT1C or CPT1B

113. MAR02912, EC 2.3.1.21
   (15Z)-tetracosenoyl-CoA + L-carnitine ⇌ (15Z)-tetracosenoylcarnitine + CoA  (cytosol)
   Genes: CPT1A or CPT1C or CPT1B

114. MAR02915, EC 2.3.1.21
   CoA + hexacosanoylcarnitine ⇌ hexacosanoyl-CoA + L-carnitine  (cytosol)
   Genes: CPT1A or CPT1C or CPT1B

115. MAR02916
   hexacosanoylcarnitine [endoplasmic reticulum] + L-carnitine [cytosol] ⇌ hexacosanoylcarnitine [cytosol] + L-carnitine [endoplasmic reticulum]
   Genes: SLC22A5

116. MAR02917, EC 2.3.1.7
   CoA + hexacosanoylcarnitine ⇌ hexacosanoyl-CoA + L-carnitine  (endoplasmic reticulum)
   Genes: CRAT

117. MAR02919
   hexacosenoylcarnitine [endoplasmic reticulum] + L-carnitine [cytosol] ⇌ hexacosenoylcarnitine [cytosol] + L-carnitine [endoplasmic reticulum]
   Genes: SLC22A5

118. MAR02918, EC 2.3.1.21
   CoA + hexacosenoylcarnitine ⇌ hexacosenoyl-CoA + L-carnitine  (cytosol)
   Genes: CPT1A or CPT1C or CPT1B

119. MAR02921, EC 2.3.1.21
   (9Z,12Z,15Z,18Z,21Z)-tetracosapentaenoyl-CoA + L-carnitine ⇌ (9Z,12Z,15Z,18Z,21Z)-tetracosapentaenoylcarnitine + CoA  (cytosol)
   Genes: CPT1A or CPT1C or CPT1B

120. MAR02922
   (9Z,12Z,15Z,18Z,21Z)-tetracosapentaenoylcarnitine [cytosol] + L-carnitine [endoplasmic reticulum] ⇌ (9Z,12Z,15Z,18Z,21Z)-tetracosapentaenoylcarnitine [endoplasmic reticulum] + L-carnitine [cytosol]
   Genes: SLC22A5

121. MAR02923, EC 2.3.1.7
   (9Z,12Z,15Z,18Z,21Z)-tetracosapentaenoyl-CoA + L-carnitine ⇌ (9Z,12Z,15Z,18Z,21Z)-tetracosapentaenoylcarnitine + CoA  (endoplasmic reticulum)
   Genes: CRAT

122. MAR02924, EC 2.3.1.21
   (9Z,12Z,15Z,18Z)-tetracosatetraenoyl-CoA + L-carnitine ⇌ (9Z,12Z,15Z,18Z)-tetracosatetraenoylcarnitine + CoA  (cytosol)
   Genes: CPT1A or CPT1C or CPT1B

123. MAR02925
   (9Z,12Z,15Z,18Z)-tetracosatetraenoylcarnitine [cytosol] + L-carnitine [endoplasmic reticulum] ⇌ (9Z,12Z,15Z,18Z)-tetracosatetraenoylcarnitine [endoplasmic reticulum] + L-carnitine [cytosol]
   Genes: SLC22A5

124. MAR02926, EC 2.3.1.7
   (9Z,12Z,15Z,18Z)-tetracosatetraenoyl-CoA + L-carnitine ⇌ (9Z,12Z,15Z,18Z)-tetracosatetraenoylcarnitine + CoA  (endoplasmic reticulum)
   Genes: CRAT

125. MAR02927, EC 2.3.1.21
   (6Z,9Z,12Z,15Z,18Z)-tetracosapentaenoyl-CoA + L-carnitine ⇌ (6Z,9Z,12Z,15Z,18Z)-tetracosapentaenoylcarnitine + CoA  (cytosol)
   Genes: CPT1A or CPT1C or CPT1B

126. MAR02928
   (6Z,9Z,12Z,15Z,18Z)-tetracosapentaenoylcarnitine [cytosol] + L-carnitine [endoplasmic reticulum] ⇌ (6Z,9Z,12Z,15Z,18Z)-tetracosapentaenoylcarnitine [endoplasmic reticulum] + L-carnitine [cytosol]
   Genes: SLC22A5

127. MAR02929, EC 2.3.1.7
   (6Z,9Z,12Z,15Z,18Z)-tetracosapentaenoyl-CoA + L-carnitine ⇌ (6Z,9Z,12Z,15Z,18Z)-tetracosapentaenoylcarnitine + CoA  (endoplasmic reticulum)
   Genes: CRAT

128. MAR02930, EC 2.3.1.21
   (6Z,9Z,12Z,15Z,18Z,21Z)-tetracosahexaenoyl-CoA + L-carnitine ⇌ (6Z,9Z,12Z,15Z,18Z,21Z)-tetracosahexaenoylcarnitine + CoA  (cytosol)
   Genes: CPT1A or CPT1C or CPT1B

129. MAR02931
   (6Z,9Z,12Z,15Z,18Z,21Z)-tetracosahexaenoylcarnitine [cytosol] + L-carnitine [endoplasmic reticulum] ⇌ (6Z,9Z,12Z,15Z,18Z,21Z)-tetracosahexaenoylcarnitine [endoplasmic reticulum] + L-carnitine [cytosol]
   Genes: SLC22A5

130. MAR02932, EC 2.3.1.7
   (6Z,9Z,12Z,15Z,18Z,21Z)-tetracosahexaenoyl-CoA + L-carnitine ⇌ (6Z,9Z,12Z,15Z,18Z,21Z)-tetracosahexaenoylcarnitine + CoA  (endoplasmic reticulum)
   Genes: CRAT

131. MAR02920, EC 2.3.1.7
   CoA + hexacosenoylcarnitine ⇌ hexacosenoyl-CoA + L-carnitine  (endoplasmic reticulum)
   Genes: CRAT